A KEGG organism pathway
Organism: Flavobacterium sp. CLA17 (Prokaryotes > Bacteria > Bacteroidota > Flavobacterium)
The steps and any description are KEGG's general ones. This genome's genes are matched to them by orthology.
Only part of this genome's gene assignments is listed here.

Genes:
* HAV12_015850: D-alanine--D-alanine ligase [K01921; EC 6.3.2.4]
* murF (HAV12_021170): UDP-N-acetylmuramoyl-tripeptide--D-alanyl-D-alanine ligase [K01929; EC 6.3.2.10]
* murG (HAV12_019850): UDP-N-acetylglucosamine--N-acetylmuramyl-(pentapeptide) pyrophosphoryl-undecaprenol N-acetylglucosamine transferase [K02563; EC 2.4.1.227]

Name of this pathway: Vancomycin resistance - Flavobacterium sp. CLA17
KEGG pathway flav01502
Class: Human Diseases > Drug resistance: antimicrobial

Vancomycin (VCM) is a glycopeptide antibiotic agent that inhibits the synthesis of peptidolgycan in the production of bacterial cell walls. It is active in most Gram-positive bacteria and acts by binding to the D-Ala-D-Ala C-terminus of pentapeptide, thus blocking the addition of subunits to the peptidoglycan backbone. The resistance to VCM was first described among enterococci in the late 1980s in Europe. Subsequently, vancomycin-resistant enteococci (VRE) have been observed in many countries. The genes encoding resistance are carried on plasmids that can tranfer themselves from cell to cell and on tranponsons that can jump from plamids to the chromosome. Up to now, at least six resistance operon types are characterized, namely VanA, VanB, VanC, VanD, VanE and VanG. The VanA and VanB operons are detected on plasmids or in the chromosome, whereas the rest are found in the chromosome. In addition, Streptomyces, which is non-pathogenic, non-glycopeptide-producing actinomycete, also shows high-level resistance to VCM. In Streptomyces, novel genes (vanK and vanJ) are characterized with no counterparts found in the resistance clusters of pathogenic bacteria. The expression of vancomycin resistance pathway is induced by the VanS-VanR two component system, and D-Ala-D-Lac or D-Ala-D-Ser dipsipeptides are formed in place of D-Ala-D-Ala dipeptide. Thus, VCM cannot bind to pentadepsipeptide[D-Lac] or pentadepsipeptide[D-Ser]. The D-Ala-D-Lac variation shows high levels of resistance to VCM, especially in VanA type, wheras the D-Ala-D-Ser variation shows low levels of resistance. The modified pepidoglycan can interact with cross-linking enzymes (PBPs), thus cell wall is successfully formed.
